One subsystem of AGORA2 Moraxella catarrhalis 7169, a genome-scale metabolic model of Moraxella catarrhalis 7169, version 2.01: 4 reactions and 3 genes.
Reactions are grouped by the subsystem they have in other AGORA2 strains.

reaction | equation | compartment | EC | gene rule | PMID
(3S)-3-Hydroxyacyl-CoA:NAD+ oxidoreductase | (Hydroxymethylphenyl)succinyl-CoA + NAD+ <=> Benzoylsuccinyl-CoA + H+ + NADH | cytoplasm | - | E9G_RS01820 | -
3-Methylbenzaldehyde: NADP+ Oxidoreductase | 3-Methylbenzaldehyde + H2O + NADP+ <=> 2 H+ + m-toluate + NADPH | cytoplasm | - | WP_003659400.1 | -
benzaldehyde:NADP+ oxidoreductase | Benzaldehyde + H2O + NADP+ <=> benzoate + 2 H+ + NADPH | cytoplasm | - | WP_003659400.1 | -
4-Carboxymethyl-4-methylbut-2-en-1,4-olide methylmutase | 4-Methylmuconolactone <=> 3-Methylmuconolactone | cytoplasm | - | purE [WP_003659025.1] | -

Genes: E9G_RS01820, WP_003659400.1, purE

Subsystem: Toluene degradation